Vitamin B2 metabolism in Salmonella enterica subsp enterica serovar Newport str Henan 3
Subsystem of AGORA2 Salmonella enterica subsp enterica serovar Newport str Henan 3, a genome-scale metabolic model of Salmonella enterica subsp enterica serovar Newport str Henan 3, version 2.01. It holds 15 reactions and 18 genes.

1. 3,4-Dihydroxy-2-butanone-4-phosphate synthase, EC 4.1.99.12
   D-ribulose 5-phosphate(2-) -> 3,4-dihydroxy-2-butanone 4-phosphate + Formate + H+  (cytosol)
   Genes: 1275975.3.2291_6.peg
   MetaNetX MNXR26412

2. riboflavin synthase, EC 2.5.1.9
   4-(1-D-Ribitylamino)-5-aminouracil + 3,4-dihydroxy-2-butanone 4-phosphate -> 6,7-Dimethyl-8-(1-D-ribityl)lumazine + 2 H2O + phosphate  (cytosol)
   Genes: 1275975.3.3814_8.peg
   MetaNetX MNXR82301

3. riboflavin synthase, EC 2.5.1.9
   2 6,7-Dimethyl-8-(1-D-ribityl)lumazine -> 4-(1-D-Ribitylamino)-5-aminouracil + Riboflavin  (cytosol)
   Genes: 1275975.3.755_10.peg
   MetaNetX MNXR84099

4. CTP:riboflavin 5-phosphotransferase
   CTP + Riboflavin <-> CDP + FMN + H+  (cytosol)
   Genes: WP_000706460.1

5. Acid Phosphatase (FMN), EC 3.1.3.2
   FMN + H2O -> phosphate + Riboflavin  (cytosol)
   Genes: WP_000217910.1 or WP_000985571.1 or WP_031606651.1
   MetaNetX MNXR68280

6. Riboflavin Kinase, EC 2.7.1.26
   ATP + Riboflavin -> ADP + FMN + H+  (cytosol)
   Genes: 1275975.3.1914_19_17.peg
   KEGG R00549; MetaNetX MNXR103429

7. FMN Adenylyltransferase, EC 2.7.7.2
   ATP + FMN + H+ -> FAD + Diphosphate  (cytosol)
   Genes: 1275975.3.1914_19_17.peg
   Rhea 17240; KEGG R00161; MetaNetX MNXR95501

8. diaminohydroxyphosphoribosylaminopryrimidine deaminase (25drapp), EC 3.5.4.26
   2,5-Diamino-6-(ribosylamino)-4-(3H)-pyrimidinone 5-phosphate + H2O + H+ -> 5-Amino-6-(5-phosphoribosylamino)uracil + Ammonium  (cytosol)
   Genes: 1275975.3.3813_2_5.peg

9. 5-amino-6-(5-phosphoribosylamino)uracil reductase, EC 1.1.1.193
   5-Amino-6-(5-phosphoribosylamino)uracil + H+ + NADPH -> 5-Amino-6-(5-phosphoribitylamino)uracil + NADP+  (cytosol)
   Genes: 1275975.3.3813_2_5.peg
   MetaNetX MNXR745

10. pyrimidine phosphatase, EC 3.1.3.-
   5-Amino-6-(5-phosphoribitylamino)uracil + H2O -> 4-(1-D-Ribitylamino)-5-aminouracil + phosphate  (cytosol)
   MetaNetX MNXR4352

11. Ferroxidase, EC 1.16.3.1
   4 Fe2+ + 4 H+ + O2 -> 4 Fe3+ + 2 H2O  (cytosol)
   Genes: G208_RS30905
   MetaNetX MNXR2250

12. GTP cyclohydrolase II, EC 3.5.4.25
   GTP + 3 H2O -> 2,5-Diamino-6-hydroxy-4-(5-phosphoribosylamino)-pyrimidine + Formate + 2 H+ + Diphosphate  (cytosol)
   Genes: 1275975.3.452.peg
   MetaNetX MNXR2835

13. diaminohydroxyphosphoribosylaminopyrimidine deaminase, EC 3.5.4.26
   2,5-Diamino-6-hydroxy-4-(5-phosphoribosylamino)-pyrimidine + H2O + H+ -> 5-Amino-6-(5-phosphoribosylamino)uracil + Ammonium  (cytosol)
   Genes: G208_RS42475 and G208_RS42475
   MetaNetX MNXR82287

14. GTP diphosphokinase, EC 2.7.6.5
   ATP + GTP -> AMP + Guanosine 3-diphosphate 5-triphosphate + H+  (cytosol)
   Genes: G208_RS36615 or G208_RS41345
   MetaNetX MNXR69192

15. 5-Nucleotidase (dTMP), EC 3.1.3.35, 3.1.3.5, 3.1.3.89
   H2O + NMN -> phosphate + N-Ribosylnicotinamide  (cytosol)
   Genes: (G208_RS42855 or G208_RS43745 or G208_RS33535) or G208_RS31710
   MetaNetX MNXR15016